# Cardiolipin Biosynthesis CL(22:5(4Z,7Z,10Z,13Z,16Z)/16:0/16:0/22:5(4Z,7Z,10Z,13Z,16Z)) (SMP0233851)

Organism: Homo sapiens
Category: Metabolite Pathway / Metabolic

## Description
Cardiolipin (CL) is an important component of the inner mitochondrial membrane where it constitutes about 20% of the total lipid composition. It is essential for the optimal function of numerous enzymes that are involved in mitochondrial energy metabolism (Wikipedia). Cardiolipin biosynthesis occurs mainly in the mitochondria, but there also exists an alternative synthesis route for CDP-diacylglycerol that takes place in the endoplasmic reticulum. This second route may supplement this pathway. All membrane-localized enzymes are coloured dark green in the image. First, dihydroxyacetone phosphate (or glycerone phosphate) from glycolysis is used by the cytosolic enzyme glycerol-3-phosphate dehydrogenase [NAD(+)] to synthesize sn-glycerol 3-phosphate. Second, the mitochondrial outer membrane enzyme glycerol-3-phosphate acyltransferase esterifies an acyl-group to the sn-1 position of sn-glycerol 3-phosphate to form 1-acyl-sn-glycerol 3-phosphate (lysophosphatidic acid or LPA). Third, the enzyme 1-acyl-sn-glycerol-3-phosphate acyltransferase converts LPA into phosphatidic acid (PA or 1,2-diacyl-sn-glycerol 3-phosphate) by esterifying an acyl-group to the sn-2 position of the glycerol backbone. PA is then transferred to the inner mitochondrial membrane to continue cardiolipin synthesis. Fourth, magnesium-dependent phosphatidate cytidylyltransferase catalyzes the conversion of PA into CDP-diacylglycerol. Fifth, CDP-diacylglycerol--glycerol-3-phosphate 3-phosphatidyltransferase synthesizes phosphatidylglycerophosphate (PGP). Sixth, phosphatidylglycerophosphatase and protein-tyrosine phosphatase dephosphorylates PGP to form phosphatidylglycerol (PG). Last, cardiolipin synthase catalyzes the synthesis of cardiolipin by transferring a phosphatidyl group from a second CDP-diacylglycerol to PG. It requires a divalent metal cation cofactor.

## Proteins
Glycerol-3-phosphate dehydrogenase [NAD(+)], cytoplasmic (GPD1, P21695); 1-Acyl-sn-glycerol-3-phosphate acyltransferase epsilon (AGPAT5, Q9NUQ2); Phosphatidate cytidylyltransferase 2 (CDS2, O95674); CDP-diacylglycerol--glycerol-3-phosphate 3-phosphatidyltransferase, mitochondrial (PGS1, Q32NB8); Phosphatidylglycerophosphatase and protein-tyrosine phosphatase 1 (PTPMT1, Q8WUK0); Cardiolipin synthase (CRLS1, Q9UJA2); Glycerol-3-phosphate acyltransferase

## Genes in the diagram
GPAM

## Metabolites
CDP-DG(16:0/22:5(4Z,7Z,10Z,13Z,16Z)); CDP-DG(22:5(4Z,7Z,10Z,13Z,16Z)/16:0); Coenzyme A; Cytidine monophosphate; Cytidine triphosphate; Dihydroxyacetone phosphate; Glycerol 3-phosphate; Hydrogen Ion; LysoPA(22:5(4Z,7Z,10Z,13Z,16Z)/0:0); NAD; NADH; Osbondoyl-CoA; PA(22:5(4Z,7Z,10Z,13Z,16Z)/16:0); PG(16:0/16:0); PGP(22:5(4Z,7Z,10Z,13Z,16Z)/16:0); Phosphate; Pyrophosphate; Water

## Reactions among these elements
1. Cytidine triphosphate + PA(22:5(4Z,7Z,10Z,13Z,16Z)/16:0) => Pyrophosphate + CDP-DG(22:5(4Z,7Z,10Z,13Z,16Z)/16:0); catalyst: Phosphatidate cytidylyltransferase 2 (CDS2)
2. Dihydroxyacetone phosphate + NADH => Glycerol 3-phosphate + NAD; catalyst: Glycerol-3-phosphate dehydrogenase [NAD(+)], cytoplasmic (GPD1)
3. CDP-DG(22:5(4Z,7Z,10Z,13Z,16Z)/16:0) + Glycerol 3-phosphate => PGP(22:5(4Z,7Z,10Z,13Z,16Z)/16:0) + Cytidine monophosphate; catalyst: CDP-diacylglycerol--glycerol-3-phosphate 3-phosphatidyltransferase, mitochondrial (PGS1)
4. Osbondoyl-CoA + Glycerol 3-phosphate => Coenzyme A + LysoPA(22:5(4Z,7Z,10Z,13Z,16Z)/0:0); catalyst: Glycerol-3-phosphate acyltransferase (GPAM)

## References
PMID 16678169, PMID 21173190, PMID 22409430, PMID 18238778, PMID 24549054, PMID 7772607, PMID 14702039, PMID 17974005